AGORA2 Escherichia coli NC101: Peptide metabolism
Organism: Escherichia coli NC101
18 reactions and 10 genes.

- L-alanyl-L-aspartate + H2O <=> L-alanine + L-aspartate in the cytosol. Hydrolysis of L-alanyl-L-aspartate (EC 3.4.11.23), encoded by (WP_001018194.1 or ECNC101_RS07605) or ECNC101_RS06170 or ECNC101_RS11085 or ECNC101_RS20345 or ECNC101_RS17035 or ECNC101_RS19580 or (WP_000133524.1 or ECNC101_RS11685) or (ECNC101_RS19580 or ECNC101_RS06400).
- L-alanyl-L-glutamine + H2O <=> L-alanine + L-glutamine in the cytosol. Hydrolysis of L-alanyl-L-glutamine (EC 3.4.11.23), encoded by (ECNC101_RS07605 or WP_001018194.1) or ECNC101_RS06170 or ECNC101_RS11085 or ECNC101_RS20345 or ECNC101_RS17035 or ECNC101_RS19580 or (WP_000133524.1 or ECNC101_RS11685) or (ECNC101_RS19580 or ECNC101_RS06400).
- L-alanyl-L-glutamate + H2O <=> L-alanine + L-glutamate in the cytosol. Hydrolysis of L-alanyl-L-glutamate (EC 3.4.11.23), encoded by (WP_001018194.1 or ECNC101_RS07605) or ECNC101_RS06170 or ECNC101_RS11085 or ECNC101_RS20345 or ECNC101_RS17035 or ECNC101_RS19580 or (ECNC101_RS11685 or WP_000133524.1) or (ECNC101_RS19580 or ECNC101_RS06400).
- L-alanylglycine + H2O <=> L-alanine + Glycine in the cytosol. Hydrolysis of L-alanylglycine (EC 3.4.11.23), encoded by (WP_001018194.1 or ECNC101_RS07605) or ECNC101_RS06170 or ECNC101_RS11085 or ECNC101_RS20345 or ECNC101_RS17035 or ECNC101_RS19580 or (WP_000133524.1 or ECNC101_RS11685) or (ECNC101_RS06400 or ECNC101_RS19580).
- L-alanyl-L-histidine + H2O <=> L-alanine + L-histidine in the cytosol. Hydrolysis of L-alanyl-L-histidine (EC 3.4.11.23), encoded by (WP_001018194.1 or ECNC101_RS07605) or ECNC101_RS06170 or ECNC101_RS11085 or ECNC101_RS20345 or ECNC101_RS17035 or ECNC101_RS19580 or (WP_000133524.1 or ECNC101_RS11685) or (ECNC101_RS06400 or ECNC101_RS19580).
- L-alanyl-L-leucine + H2O <=> L-alanine + L-leucine in the cytosol. Hydrolysis of L-alanyl-L-leucine (EC 3.4.11.23), encoded by (WP_001018194.1 or ECNC101_RS07605) or ECNC101_RS06170 or ECNC101_RS11085 or ECNC101_RS20345 or ECNC101_RS17035 or ECNC101_RS19580 or (ECNC101_RS11685 or WP_000133524.1) or (ECNC101_RS06400 or ECNC101_RS19580).
- L-alanyl-L-threonine + H2O <=> L-alanine + L-threonine in the cytosol. Hydrolysis of L-alanyl-L-threonine (EC 3.4.11.23), encoded by (WP_001018194.1 or ECNC101_RS07605) or ECNC101_RS06170 or ECNC101_RS11085 or ECNC101_RS20345 or ECNC101_RS17035 or ECNC101_RS19580 or (ECNC101_RS11685 or WP_000133524.1) or (ECNC101_RS19580 or ECNC101_RS06400).
- H2O + L-methionyl-L-alanine <=> L-alanine + L-methionine in the cytosol. Hydrolysis of L-methionyl-L-alanine (EC 3.4.11.23), encoded by (ECNC101_RS07605 or WP_001018194.1) or ECNC101_RS06170 or ECNC101_RS11085 or ECNC101_RS20345 or ECNC101_RS17035 or ECNC101_RS19580 or (ECNC101_RS11685 or WP_000133524.1) or (ECNC101_RS06400 or ECNC101_RS19580).
- Glycyl-L-methionine + H2O <=> Glycine + L-methionine in the cytosol. Hydrolysis of Glycyl-L-methionine (EC 3.4.11.23), encoded by (WP_001018194.1 or ECNC101_RS07605) or ECNC101_RS06170 or ECNC101_RS11085 or ECNC101_RS20345 or ECNC101_RS17035 or ECNC101_RS19580 or (ECNC101_RS11685 or WP_000133524.1) or (ECNC101_RS06400 or ECNC101_RS19580).
- Glycyl-L-asparagine + H2O <=> L-asparagine + Glycine in the cytosol. Hydrolysis of Glycyl-L-asparagine (EC 3.4.11.23), encoded by (ECNC101_RS07605 or WP_001018194.1) or ECNC101_RS06170 or ECNC101_RS11085 or ECNC101_RS20345 or ECNC101_RS17035 or ECNC101_RS19580 or (WP_000133524.1 or ECNC101_RS11685) or (ECNC101_RS19580 or ECNC101_RS06400).
- Glycyl-L-aspartate + H2O <=> L-aspartate + Glycine in the cytosol. Hydrolysis of Glycyl-L-aspartate (EC 3.4.11.23), encoded by (ECNC101_RS07605 or WP_001018194.1) or ECNC101_RS06170 or ECNC101_RS11085 or ECNC101_RS20345 or ECNC101_RS17035 or ECNC101_RS19580 or (ECNC101_RS11685 or WP_000133524.1) or (ECNC101_RS06400 or ECNC101_RS19580).
- Glycyl-L-glutamine + H2O <=> L-glutamine + Glycine in the cytosol. Hydrolysis of Glycyl-L-glutamine (EC 3.4.11.23), encoded by (ECNC101_RS07605 or WP_001018194.1) or ECNC101_RS06170 or ECNC101_RS11085 or ECNC101_RS20345 or ECNC101_RS17035 or ECNC101_RS19580 or (ECNC101_RS11685 or WP_000133524.1) or (ECNC101_RS06400 or ECNC101_RS19580).
- Glycyl-L-glutamate + H2O <=> L-glutamate + Glycine in the cytosol. Hydrolysis of Glycyl-L-glutamate (EC 3.4.11.23), encoded by (ECNC101_RS07605 or WP_001018194.1) or ECNC101_RS06170 or ECNC101_RS11085 or ECNC101_RS20345 or ECNC101_RS17035 or ECNC101_RS19580 or (WP_000133524.1 or ECNC101_RS11685) or (ECNC101_RS19580 or ECNC101_RS06400).
- Glycylleucine + H2O <=> Glycine + L-leucine in the cytosol. Hydrolysis of Glycylleucine (EC 3.4.11.2), encoded by (ECNC101_RS07605 or WP_001018194.1) or ECNC101_RS06170 or ECNC101_RS11085 or ECNC101_RS20345 or ECNC101_RS17035 or ECNC101_RS19580 or (ECNC101_RS11685 or WP_000133524.1) or (ECNC101_RS19580 or ECNC101_RS06400).
- Glycylphenylalanine + H2O <=> Glycine + L-phenylalanine in the cytosol. Hydrolysis of Glycylphenylalanine (EC 3.4.11.2), encoded by (WP_001018194.1 or ECNC101_RS07605) or ECNC101_RS06170 or ECNC101_RS11085 or ECNC101_RS20345 or ECNC101_RS17035 or ECNC101_RS19580 or (WP_000133524.1 or ECNC101_RS11685) or (ECNC101_RS06400 or ECNC101_RS19580).
- Glycylproline + H2O <=> Glycine + L-proline in the cytosol. Hydrolysis of Prolylglycine (EC 3.4.13.18), encoded by (WP_001018194.1 or ECNC101_RS07605) or ECNC101_RS06170 or ECNC101_RS11085 or ECNC101_RS20345 or ECNC101_RS17035 or ECNC101_RS19580 or (WP_000133524.1 or ECNC101_RS11685) or (ECNC101_RS06400 or ECNC101_RS19580).
- Glycyl-L-tyrosine + H2O <=> Glycine + L-tyrosine in the cytosol. Hydrolysis of Glycyl-L-tyrosine (EC 3.4.11.23), encoded by (WP_001018194.1 or ECNC101_RS07605) or ECNC101_RS06170 or ECNC101_RS11085 or ECNC101_RS20345 or ECNC101_RS17035 or ECNC101_RS19580 or (WP_000133524.1 or ECNC101_RS11685) or (ECNC101_RS06400 or ECNC101_RS19580).
- Gly-Cys + H2O => L-cysteine + Glycine in the cytosol. Gly-Cys aminopeptidase, encoded by (ECNC101_RS07605 or WP_001018194.1) or ECNC101_RS06170 or ECNC101_RS11085 or ECNC101_RS20345 or ECNC101_RS17035 or ECNC101_RS19580 or (ECNC101_RS11685 or WP_000133524.1) or (ECNC101_RS19580 or ECNC101_RS06400).